De Novo Triacylglycerol Biosynthesis TG(18:1(11Z)/18:3(9Z,12Z,15Z)/20:3(5Z,8Z,11Z)) (SMP0074940, PW075956)

Organism: Bos taurus
Category: Metabolic

Steps
1. NADH + Dihydroxyacetone phosphate + Hydrogen Ion => NAD + Glycerol 3-phosphate; catalysed by Glycerol-3-phosphate dehydrogenase [NAD(+)], cytoplasmic (GPD1)
2. Glycerol 3-phosphate + cis-Vaccenoyl-CoA => Coenzyme A + LPA(18:1(11Z)/0:0); catalysed by Dihydroxyacetone phosphate acyltransferase (GNPAT)
3. Transport: LPA(18:1(11Z)/0:0) [Mitochondrial Outer Membrane] => LPA(18:1(11Z)/0:0) [Endoplasmic Reticulum Membrane]
4. alpha-Linolenoyl-CoA + LPA(18:1(11Z)/0:0) => Coenzyme A + PA(18:1(11Z)/18:3(9Z,12Z,15Z)); catalysed by 1-acyl-sn-glycerol-3-phosphate acyltransferase alpha (AGPAT1)
5. Water + PA(18:1(11Z)/18:3(9Z,12Z,15Z)) => DG(18:1(11Z)/18:3(9Z,12Z,15Z)/0:0) + Phosphate; catalysed by Lipin 1 (LPIN1)
6. DG(18:1(11Z)/18:3(9Z,12Z,15Z)/0:0) + Meadoyl-CoA => Coenzyme A + TG(18:1(11Z)/18:3(9Z,12Z,15Z)/20:3(5Z,8Z,11Z)); catalysed by Diacylglycerol O-acyltransferase 1 (DGAT1)

Linked pathways
Glycolysis via Dihydroxyacetone phosphate

Proteins
Glycerol-3-phosphate dehydrogenase [NAD(+)], cytoplasmic (GPD1, Q5EA88); Dihydroxyacetone phosphate acyltransferase (GNPAT, A4IF87); Lipin 1 (LPIN1, E1BPE8); Diacylglycerol O-acyltransferase 1 (DGAT1, Q8MK44); 1-acyl-sn-glycerol-3-phosphate acyltransferase alpha (AGPAT1, Q95JH2)

Metabolites
Coenzyme A; DG(18:1(11Z)/18:3(9Z,12Z,15Z)/0:0); Dihydroxyacetone phosphate; Glycerol 3-phosphate; Hydrogen Ion; LPA(18:1(11Z)/0:0); Meadoyl-CoA; NAD; NADH; PA(18:1(11Z)/18:3(9Z,12Z,15Z)); Phosphate; TG(18:1(11Z)/18:3(9Z,12Z,15Z)/20:3(5Z,8Z,11Z)); Water; alpha-Linolenoyl-CoA; cis-Vaccenoyl-CoA

Description
A triglyceride (TG, triacylglycerol, TAG, or triacylglyceride) is an ester derived from glycerol and three fatty acids. Triglycerides are the main constituents of body fat in humans and other animals, as well as vegetable fat. They are also present in the blood to enable the bidirectional transference of adipose fat and blood glucose from the liver, and are a major component of human skin oils (Wikipedia). De novo biosynthesis of triglycerides is also known as the phosphatidic acid pathway, and it is mainly associated with the liver and adipose tissue. All membrane-localized enzymes are coloured dark green in the image. First, dihydroxyacetone phosphate (or glycerone phosphate) from glycolysis is used by the cytosolic enzyme glycerol-3-phosphate dehydrogenase [NAD(+)] to synthesize sn-glycerol 3-phosphate. Second, the mitochondrial outer membrane enzyme glycerol-3-phosphate acyltransferase esterifies an acyl-group to the sn-1 position of sn-glycerol 3-phosphate to form 1-acyl-sn-glycerol 3-phosphate (lysophosphatidic acid or LPA). The next three steps are localized to the endoplasmic reticulum membrane. The enzyme 1-acyl-sn-glycerol-3-phosphate acyltransferase converts LPA into phosphatidic acid (1,2-diacyl-sn-glycerol 3-phosphate) by esterifying an acyl-group to the sn-2 position of the glycerol backbone. Next, magnesium-dependent phosphatidate phosphatase catalyzes the conversion of phosphatidic acid into diacylglycerol. Last, the enzyme diacylglycerol O-acyltransferase synthesizes triacylglycerol from diacylglycerol and a fatty acyl-CoA.